One subsystem of C_beijerinckii_13821 (DriesClose/Validation-PaRMMoSaHN), a genome-scale metabolic model of an organism or community that the file does not name: 29 reactions and 10 genes.

reaction | equation | compartment | EC | gene rule | PMID
NAD+ phosphohydrolase | H2O + NAD → 2 H+ + AMP + Nicotinamide ribonucleotide | cytosol | 3.6.1.9, 3.6.1.19 | EGBHEG_15210 or EGBHEG_22700 or EGBHEG_25280 or EGBHEG_26105 | -
ATP:nicotinamide-nucleotide adenylyltransferase | ATP + Nicotinamide ribonucleotide ⇌ PPi + NAD | cytosol | 2.7.7.18 | EGBHEG_25400 | -
Nicotinamide ribonucleotide phosphohydrolase | H2O + Nicotinamide ribonucleotide → Phosphate + N-Ribosylnicotinamide | cytosol | 3.1.3.5 | EGBHEG_18525 | -
NADP+ glycohydrolase | H2O + NADP → Nicotinamide + ADPribose 2'-phosphate | cytosol | 3.2.2.14, 3.2.2.6 | - | -
Nicotinamide amidohydrolase | H2O + Nicotinamide → NH3 + Niacin | cytosol | 3.5.1.19 | EGBHEG_01880 | -
Nicotinate D-ribonucleotide:diphosphate phosphoribosyltransferase | PRPP + Niacin → PPi + Nicotinate ribonucleotide | cytosol | 6.3.4.21, 2.4.2.11 | EGBHEG_20395 | -
ATP:nicotinamide-nucleotide adenylyltransferase | ATP + Nicotinate ribonucleotide ⇌ PPi + Deamido-NAD | cytosol | 2.7.7.18 | EGBHEG_25400 | -
deamido-NAD+:ammonia ligase (AMP-forming) | NH3 + ATP + Deamido-NAD → PPi + 2 H+ + NAD + AMP | cytosol | 6.3.5.1 | EGBHEG_18740 | -
Deamido-NAD+:L-glutamine amido-ligase (AMP-forming) | H2O + ATP + L-Glutamine + Deamido-NAD → PPi + 2 H+ + NAD + L-Glutamate + AMP | cytosol | 6.3.5.1 | EGBHEG_18740 | -
Deamino-NAD+ nucleotidohydrolase | H2O + Deamido-NAD → 2 H+ + AMP + Nicotinate ribonucleotide | cytosol | 3.6.1.9, 3.6.1.19 | EGBHEG_15210 or EGBHEG_22700 or EGBHEG_25280 or EGBHEG_26105 | -
Nicotinate D-ribonucleotide phosphohydrolase | H2O + Nicotinate ribonucleotide → Phosphate + Nicotinate D-ribonucleoside | cytosol | 3.1.3.5 | EGBHEG_18525 | -
ATP:beta-D-ribosylnicotinate 5-phosphotransferase | ATP + Nicotinate D-ribonucleoside → H+ + ADP + Nicotinate ribonucleotide | cytosol | 2.7.1.173 | - | -
nicotinic acid mononucleotide pyrophosphorylase | H2O + ATP + PRPP + Niacin → PPi + Phosphate + H+ + ADP + Nicotinate ribonucleotide | cytosol | 6.3.4.21, 2.4.2.11 | EGBHEG_20395 | -
Adenosine 5'-monophosphate phosphohydrolase | H2O + AMP → Phosphate + Adenosine | cytosol | 3.1.3.5 | EGBHEG_18525 | -
Cytidine-5'-monophosphate phosphohydrolase | H2O + CMP → Phosphate + Cytidine | cytosol | 3.1.3.5 | EGBHEG_18525 | -
Uridine 5'-monophosphate phosphohydrolase | H2O + UMP → Phosphate + Uridine | cytosol | 3.1.3.5 | EGBHEG_18525 | -
Uridine ribohydrolase | H2O + Uridine ⇌ Uracil + D-Ribose | cytosol | 3.2.2.3 | EGBHEG_17270 | -
Uridine ribohydrolase | H2O + Uridine ⇌ Uracil + beta-D-Ribofuranose | cytosol | 3.2.2.3 | EGBHEG_17270 | -
Inosine 5'-monophosphate phosphohydrolase | H2O + IMP → Phosphate + Inosine | cytosol | 3.1.3.5 | EGBHEG_18525 | -
Guanosine 5'-monophosphate phosphohydrolase | H2O + GMP → Phosphate + Guanosine | cytosol | 3.1.3.5 | EGBHEG_18525 | -
Thymidylate 5'-phosphohydrolase | H2O + dTMP → Phosphate + Thymidine | cytosol | 3.1.3.5 | EGBHEG_18525 | -
2'-Deoxycytidine 5'-monophosphate phosphohydrolase | H2O + dCMP → Phosphate + Deoxycytidine | cytosol | 3.1.3.5 | EGBHEG_18525 | -
2'-Deoxyguanosine 5'-monophosphate phosphohydrolase | H2O + dGMP → Phosphate + Deoxyguanosine | cytosol | 3.1.3.5 | EGBHEG_18525 | -
2'-Deoxyadenosine 5'-monophosphate phosphohydrolase | H2O + dAMP → Phosphate + Deoxyadenosine | cytosol | 3.1.3.5 | EGBHEG_18525 | -
2'-Deoxyuridine 5'-monophosphate phosphohydrolase | H2O + dUMP → Phosphate + Deoxyuridine | cytosol | 3.1.3.5 | EGBHEG_18525 | -
Xanthosine 5'-phosphate phosphohydrolase | H2O + XMP → Phosphate + Xanthosine | cytosol | 3.1.3.5 | EGBHEG_18525 | -
5'-ribonucleotide phosphohydrolase | H2O + 5'-Ribonucleotide → Phosphate + H+ + Ribonucleoside | cytosol | 3.1.3.5 | EGBHEG_18525 | -
5'-nucleotidase (dIMP) | H2O + dIMP → Phosphate + Deoxyinosine | cytosol | 3.1.3.5 | EGBHEG_18525 | -
NAD+ glycohydrolase | H2O + NAD → H+ + Nicotinamide + ADPribose | cytosol | 3.2.2.14, 3.2.2.6 | - | -

Genes: EGBHEG_15210, EGBHEG_22700, EGBHEG_25280, EGBHEG_26105, EGBHEG_25400, EGBHEG_18525, EGBHEG_18740, EGBHEG_17270, EGBHEG_01880, EGBHEG_20395

Subsystem: pyridine nucleotide cycling (plants)